Water-water cycle in an organism or community that the file does not name (part 32 of 206)
Subsystem of Model Exported from COBRA Toolbox (emilpaulitz/PCM), a genome-scale metabolic model of an organism or community that the file does not name. It holds 4779 reactions and 70 genes.

747. photosystem II (PSII_h_EXP_1610), EC 1.10.3.9
   2 H2O, water [chloroplast] + 4 H+, proton [chloroplast] + 4 Photon [chloroplast] + 2 Plastoquinone-9 [chloroplast] + 0.00847227 prot_G00024 [chloroplast] + 0.00585607 prot_G00137 [chloroplast] + 0.00852701 prot_G00232 [chloroplast] + 0.0043989 prot_G00284 [chloroplast] + 0.00411388 prot_G00503 [chloroplast] + 0.00354605 prot_G00579 [chloroplast] + 0.00334461 prot_G00816 [chloroplast] + 0.00747528 prot_G01199 [chloroplast] + 0.0106338 prot_G01365 [chloroplast] + 0.0266649 prot_G01619 [chloroplast] + 0.0033811 prot_G01722 [chloroplast] + 0.0118793 prot_G01726 [chloroplast] + 0.0167511 prot_G01767 [chloroplast] + 0.0144323 prot_P56761 [chloroplast] + 0.00342562 prot_P56779 [chloroplast] + 0.00150243 prot_P56781 [chloroplast] + 0.0025454 prot_P56782 [chloroplast] + 0.00239724 prot_P56790 [chloroplast] + 0.00163125 prot_P60129 [chloroplast] + 0.00139477 prot_P61839 [chloroplast] + 0.00161446 prot_P62095 [chloroplast] + 0.00152104 prot_P62100 [chloroplast] + 0.00138054 prot_P62109 [chloroplast] + 0.00172321 prot_P62113 [chloroplast] -> O2, oxygen [chloroplast] + 4 H+, proton [thylakoidLumen] + 2 Plastoquinol-9 [chloroplast]
   Genes: ATTanz_1_CG10040 and ATTanz_1_CG10500 and ATTanz_1_CG11350 and ATTanz_1_CG11460 and ATTanz_1_1G15490 and ATTanz_1_1G42390 and ATTanz_1_1G59910 and ATTanz_1_1G70640 and ATTanz_1_2G14190 and ATTanz_1_2G29960 and ATTanz_1_3G30260 and ATTanz_1_4G14150 and ATTanz_1_5G66040 and AtCg00070 and AtCg00080 and AtCg00220 and AtCg00270 and AtCg00300 and AtCg00550 and AtCg00560 and AtCg00570 and AtCg00580 and AtCg00690 and AtCg00700

748. photosystem II (PSII_h_EXP_1611), EC 1.10.3.9
   2 H2O, water [chloroplast] + 4 H+, proton [chloroplast] + 4 Photon [chloroplast] + 2 Plastoquinone-9 [chloroplast] + 0.00847227 prot_G00024 [chloroplast] + 0.00585607 prot_G00137 [chloroplast] + 0.00852701 prot_G00232 [chloroplast] + 0.0043989 prot_G00284 [chloroplast] + 0.00411388 prot_G00503 [chloroplast] + 0.00354605 prot_G00579 [chloroplast] + 0.00334461 prot_G00816 [chloroplast] + 0.00747528 prot_G01199 [chloroplast] + 0.0106338 prot_G01365 [chloroplast] + 0.0106965 prot_G01588 [chloroplast] + 0.0033811 prot_G01636 [chloroplast] + 0.0266649 prot_G01696 [chloroplast] + 0.0167511 prot_G01767 [chloroplast] + 0.0144323 prot_P56761 [chloroplast] + 0.00342562 prot_P56779 [chloroplast] + 0.00150243 prot_P56781 [chloroplast] + 0.0025454 prot_P56782 [chloroplast] + 0.00239724 prot_P56790 [chloroplast] + 0.00163125 prot_P60129 [chloroplast] + 0.00139477 prot_P61839 [chloroplast] + 0.00161446 prot_P62095 [chloroplast] + 0.00152104 prot_P62100 [chloroplast] + 0.00138054 prot_P62109 [chloroplast] + 0.00172321 prot_P62113 [chloroplast] -> O2, oxygen [chloroplast] + 4 H+, proton [thylakoidLumen] + 2 Plastoquinol-9 [chloroplast]
   Genes: ATTanz_1_CG10360 and ATTanz_1_CG10590 and ATTanz_1_CG11040 and ATTanz_1_CG11350 and ATTanz_1_1G15490 and ATTanz_1_1G42390 and ATTanz_1_1G59910 and ATTanz_1_1G70640 and ATTanz_1_2G14190 and ATTanz_1_2G29960 and ATTanz_1_3G30260 and ATTanz_1_4G14150 and ATTanz_1_5G66040 and AtCg00070 and AtCg00080 and AtCg00220 and AtCg00270 and AtCg00300 and AtCg00550 and AtCg00560 and AtCg00570 and AtCg00580 and AtCg00690 and AtCg00700

749. photosystem II (PSII_h_EXP_1612), EC 1.10.3.9
   2 H2O, water [chloroplast] + 4 H+, proton [chloroplast] + 4 Photon [chloroplast] + 2 Plastoquinone-9 [chloroplast] + 0.00847227 prot_G00024 [chloroplast] + 0.00585607 prot_G00137 [chloroplast] + 0.00852701 prot_G00232 [chloroplast] + 0.0043989 prot_G00284 [chloroplast] + 0.00411388 prot_G00503 [chloroplast] + 0.00354605 prot_G00579 [chloroplast] + 0.00334461 prot_G00816 [chloroplast] + 0.00747528 prot_G01199 [chloroplast] + 0.0106338 prot_G01365 [chloroplast] + 0.0106965 prot_G01588 [chloroplast] + 0.0170967 prot_G01601 [chloroplast] + 0.0266649 prot_G01696 [chloroplast] + 0.0033811 prot_G01765 [chloroplast] + 0.0144323 prot_P56761 [chloroplast] + 0.00342562 prot_P56779 [chloroplast] + 0.00150243 prot_P56781 [chloroplast] + 0.0025454 prot_P56782 [chloroplast] + 0.00239724 prot_P56790 [chloroplast] + 0.00163125 prot_P60129 [chloroplast] + 0.00139477 prot_P61839 [chloroplast] + 0.00161446 prot_P62095 [chloroplast] + 0.00152104 prot_P62100 [chloroplast] + 0.00138054 prot_P62109 [chloroplast] + 0.00172321 prot_P62113 [chloroplast] -> O2, oxygen [chloroplast] + 4 H+, proton [thylakoidLumen] + 2 Plastoquinol-9 [chloroplast]
   Genes: ATTanz_1_CG10360 and ATTanz_1_CG10590 and ATTanz_1_CG11030 and ATTanz_1_CG11360 and ATTanz_1_1G15490 and ATTanz_1_1G42390 and ATTanz_1_1G59910 and ATTanz_1_1G70640 and ATTanz_1_2G14190 and ATTanz_1_2G29960 and ATTanz_1_3G30260 and ATTanz_1_4G14150 and ATTanz_1_5G66040 and AtCg00070 and AtCg00080 and AtCg00220 and AtCg00270 and AtCg00300 and AtCg00550 and AtCg00560 and AtCg00570 and AtCg00580 and AtCg00690 and AtCg00700

750. photosystem II (PSII_h_EXP_1613), EC 1.10.3.9
   2 H2O, water [chloroplast] + 4 H+, proton [chloroplast] + 4 Photon [chloroplast] + 2 Plastoquinone-9 [chloroplast] + 0.00847227 prot_G00024 [chloroplast] + 0.00585607 prot_G00137 [chloroplast] + 0.00852701 prot_G00232 [chloroplast] + 0.0043989 prot_G00284 [chloroplast] + 0.00411388 prot_G00503 [chloroplast] + 0.00354605 prot_G00579 [chloroplast] + 0.00334461 prot_G00816 [chloroplast] + 0.00747528 prot_G01199 [chloroplast] + 0.0106338 prot_G01365 [chloroplast] + 0.0033811 prot_G01568 [chloroplast] + 0.0106965 prot_G01588 [chloroplast] + 0.0266649 prot_G01696 [chloroplast] + 0.0170967 prot_G01731 [chloroplast] + 0.0144323 prot_P56761 [chloroplast] + 0.00342562 prot_P56779 [chloroplast] + 0.00150243 prot_P56781 [chloroplast] + 0.0025454 prot_P56782 [chloroplast] + 0.00239724 prot_P56790 [chloroplast] + 0.00163125 prot_P60129 [chloroplast] + 0.00139477 prot_P61839 [chloroplast] + 0.00161446 prot_P62095 [chloroplast] + 0.00152104 prot_P62100 [chloroplast] + 0.00138054 prot_P62109 [chloroplast] + 0.00172321 prot_P62113 [chloroplast] -> O2, oxygen [chloroplast] + 4 H+, proton [thylakoidLumen] + 2 Plastoquinol-9 [chloroplast]
   Genes: ATTanz_1_CG10360 and ATTanz_1_CG10590 and ATTanz_1_CG10940 and ATTanz_1_CG11450 and ATTanz_1_1G15490 and ATTanz_1_1G42390 and ATTanz_1_1G59910 and ATTanz_1_1G70640 and ATTanz_1_2G14190 and ATTanz_1_2G29960 and ATTanz_1_3G30260 and ATTanz_1_4G14150 and ATTanz_1_5G66040 and AtCg00070 and AtCg00080 and AtCg00220 and AtCg00270 and AtCg00300 and AtCg00550 and AtCg00560 and AtCg00570 and AtCg00580 and AtCg00690 and AtCg00700

751. photosystem II (PSII_h_EXP_1614), EC 1.10.3.9
   2 H2O, water [chloroplast] + 4 H+, proton [chloroplast] + 4 Photon [chloroplast] + 2 Plastoquinone-9 [chloroplast] + 0.00847227 prot_G00024 [chloroplast] + 0.00585607 prot_G00137 [chloroplast] + 0.00852701 prot_G00232 [chloroplast] + 0.0043989 prot_G00284 [chloroplast] + 0.00411388 prot_G00503 [chloroplast] + 0.00354605 prot_G00579 [chloroplast] + 0.00334461 prot_G00816 [chloroplast] + 0.00747528 prot_G01199 [chloroplast] + 0.0106338 prot_G01365 [chloroplast] + 0.0106965 prot_G01588 [chloroplast] + 0.0170967 prot_G01639 [chloroplast] + 0.0266649 prot_G01696 [chloroplast] + 0.0033811 prot_G01722 [chloroplast] + 0.0144323 prot_P56761 [chloroplast] + 0.00342562 prot_P56779 [chloroplast] + 0.00150243 prot_P56781 [chloroplast] + 0.0025454 prot_P56782 [chloroplast] + 0.00239724 prot_P56790 [chloroplast] + 0.00163125 prot_P60129 [chloroplast] + 0.00139477 prot_P61839 [chloroplast] + 0.00161446 prot_P62095 [chloroplast] + 0.00152104 prot_P62100 [chloroplast] + 0.00138054 prot_P62109 [chloroplast] + 0.00172321 prot_P62113 [chloroplast] -> O2, oxygen [chloroplast] + 4 H+, proton [thylakoidLumen] + 2 Plastoquinol-9 [chloroplast]
   Genes: ATTanz_1_CG10360 and ATTanz_1_CG10590 and ATTanz_1_CG10930 and ATTanz_1_CG11460 and ATTanz_1_1G15490 and ATTanz_1_1G42390 and ATTanz_1_1G59910 and ATTanz_1_1G70640 and ATTanz_1_2G14190 and ATTanz_1_2G29960 and ATTanz_1_3G30260 and ATTanz_1_4G14150 and ATTanz_1_5G66040 and AtCg00070 and AtCg00080 and AtCg00220 and AtCg00270 and AtCg00300 and AtCg00550 and AtCg00560 and AtCg00570 and AtCg00580 and AtCg00690 and AtCg00700

752. photosystem II (PSII_h_EXP_1615), EC 1.10.3.9
   2 H2O, water [chloroplast] + 4 H+, proton [chloroplast] + 4 Photon [chloroplast] + 2 Plastoquinone-9 [chloroplast] + 0.00847227 prot_G00024 [chloroplast] + 0.00585607 prot_G00137 [chloroplast] + 0.00852701 prot_G00232 [chloroplast] + 0.0043989 prot_G00284 [chloroplast] + 0.00411388 prot_G00503 [chloroplast] + 0.00354605 prot_G00579 [chloroplast] + 0.00334461 prot_G00816 [chloroplast] + 0.00747528 prot_G01199 [chloroplast] + 0.0106338 prot_G01365 [chloroplast] + 0.0118793 prot_G01589 [chloroplast] + 0.0170967 prot_G01639 [chloroplast] + 0.0033811 prot_G01684 [chloroplast] + 0.0266649 prot_G01698 [chloroplast] + 0.0144323 prot_P56761 [chloroplast] + 0.00342562 prot_P56779 [chloroplast] + 0.00150243 prot_P56781 [chloroplast] + 0.0025454 prot_P56782 [chloroplast] + 0.00239724 prot_P56790 [chloroplast] + 0.00163125 prot_P60129 [chloroplast] + 0.00139477 prot_P61839 [chloroplast] + 0.00161446 prot_P62095 [chloroplast] + 0.00152104 prot_P62100 [chloroplast] + 0.00138054 prot_P62109 [chloroplast] + 0.00172321 prot_P62113 [chloroplast] -> O2, oxygen [chloroplast] + 4 H+, proton [thylakoidLumen] + 2 Plastoquinol-9 [chloroplast]
   Genes: ATTanz_1_CG10300 and ATTanz_1_CG10540 and ATTanz_1_CG10930 and ATTanz_1_CG11570 and ATTanz_1_1G15490 and ATTanz_1_1G42390 and ATTanz_1_1G59910 and ATTanz_1_1G70640 and ATTanz_1_2G14190 and ATTanz_1_2G29960 and ATTanz_1_3G30260 and ATTanz_1_4G14150 and ATTanz_1_5G66040 and AtCg00070 and AtCg00080 and AtCg00220 and AtCg00270 and AtCg00300 and AtCg00550 and AtCg00560 and AtCg00570 and AtCg00580 and AtCg00690 and AtCg00700

753. photosystem II (PSII_h_EXP_1616), EC 1.10.3.9
   2 H2O, water [chloroplast] + 4 H+, proton [chloroplast] + 4 Photon [chloroplast] + 2 Plastoquinone-9 [chloroplast] + 0.00847227 prot_G00024 [chloroplast] + 0.00585607 prot_G00137 [chloroplast] + 0.00852701 prot_G00232 [chloroplast] + 0.0043989 prot_G00284 [chloroplast] + 0.00411388 prot_G00503 [chloroplast] + 0.00354605 prot_G00579 [chloroplast] + 0.00334461 prot_G00816 [chloroplast] + 0.00747528 prot_G01199 [chloroplast] + 0.0106338 prot_G01365 [chloroplast] + 0.0118793 prot_G01589 [chloroplast] + 0.0033811 prot_G01664 [chloroplast] + 0.0167511 prot_G01767 [chloroplast] + 0.014829 prot_G01779 [chloroplast] + 0.0144323 prot_P56761 [chloroplast] + 0.00342562 prot_P56779 [chloroplast] + 0.00150243 prot_P56781 [chloroplast] + 0.0025454 prot_P56782 [chloroplast] + 0.00239724 prot_P56790 [chloroplast] + 0.00163125 prot_P60129 [chloroplast] + 0.00139477 prot_P61839 [chloroplast] + 0.00161446 prot_P62095 [chloroplast] + 0.00152104 prot_P62100 [chloroplast] + 0.00138054 prot_P62109 [chloroplast] + 0.00172321 prot_P62113 [chloroplast] -> O2, oxygen [chloroplast] + 4 H+, proton [thylakoidLumen] + 2 Plastoquinol-9 [chloroplast]
   Genes: ATTanz_1_CG10300 and ATTanz_1_CG10430 and ATTanz_1_CG11260 and ATTanz_1_CG11350 and ATTanz_1_1G15490 and ATTanz_1_1G42390 and ATTanz_1_1G59910 and ATTanz_1_1G70640 and ATTanz_1_2G14190 and ATTanz_1_2G29960 and ATTanz_1_3G30260 and ATTanz_1_4G14150 and ATTanz_1_5G66040 and AtCg00070 and AtCg00080 and AtCg00220 and AtCg00270 and AtCg00300 and AtCg00550 and AtCg00560 and AtCg00570 and AtCg00580 and AtCg00690 and AtCg00700

754. photosystem II (PSII_h_EXP_1617), EC 1.10.3.9
   2 H2O, water [chloroplast] + 4 H+, proton [chloroplast] + 4 Photon [chloroplast] + 2 Plastoquinone-9 [chloroplast] + 0.00847227 prot_G00024 [chloroplast] + 0.00585607 prot_G00137 [chloroplast] + 0.00852701 prot_G00232 [chloroplast] + 0.0043989 prot_G00284 [chloroplast] + 0.00411388 prot_G00503 [chloroplast] + 0.00354605 prot_G00579 [chloroplast] + 0.00334461 prot_G00816 [chloroplast] + 0.00747528 prot_G01199 [chloroplast] + 0.0106338 prot_G01365 [chloroplast] + 0.0118793 prot_G01589 [chloroplast] + 0.0170967 prot_G01673 [chloroplast] + 0.0033811 prot_G01765 [chloroplast] + 0.014829 prot_G01779 [chloroplast] + 0.0144323 prot_P56761 [chloroplast] + 0.00342562 prot_P56779 [chloroplast] + 0.00150243 prot_P56781 [chloroplast] + 0.0025454 prot_P56782 [chloroplast] + 0.00239724 prot_P56790 [chloroplast] + 0.00163125 prot_P60129 [chloroplast] + 0.00139477 prot_P61839 [chloroplast] + 0.00161446 prot_P62095 [chloroplast] + 0.00152104 prot_P62100 [chloroplast] + 0.00138054 prot_P62109 [chloroplast] + 0.00172321 prot_P62113 [chloroplast] -> O2, oxygen [chloroplast] + 4 H+, proton [thylakoidLumen] + 2 Plastoquinol-9 [chloroplast]
   Genes: ATTanz_1_CG10300 and ATTanz_1_CG10430 and ATTanz_1_CG11250 and ATTanz_1_CG11360 and ATTanz_1_1G15490 and ATTanz_1_1G42390 and ATTanz_1_1G59910 and ATTanz_1_1G70640 and ATTanz_1_2G14190 and ATTanz_1_2G29960 and ATTanz_1_3G30260 and ATTanz_1_4G14150 and ATTanz_1_5G66040 and AtCg00070 and AtCg00080 and AtCg00220 and AtCg00270 and AtCg00300 and AtCg00550 and AtCg00560 and AtCg00570 and AtCg00580 and AtCg00690 and AtCg00700

755. photosystem II (PSII_h_EXP_1618), EC 1.10.3.9
   2 H2O, water [chloroplast] + 4 H+, proton [chloroplast] + 4 Photon [chloroplast] + 2 Plastoquinone-9 [chloroplast] + 0.00847227 prot_G00024 [chloroplast] + 0.00585607 prot_G00137 [chloroplast] + 0.00852701 prot_G00232 [chloroplast] + 0.0043989 prot_G00284 [chloroplast] + 0.00411388 prot_G00503 [chloroplast] + 0.00354605 prot_G00579 [chloroplast] + 0.00334461 prot_G00816 [chloroplast] + 0.00747528 prot_G01199 [chloroplast] + 0.0106338 prot_G01365 [chloroplast] + 0.0118793 prot_G01589 [chloroplast] + 0.0170967 prot_G01731 [chloroplast] + 0.0033811 prot_G01740 [chloroplast] + 0.014829 prot_G01779 [chloroplast] + 0.0144323 prot_P56761 [chloroplast] + 0.00342562 prot_P56779 [chloroplast] + 0.00150243 prot_P56781 [chloroplast] + 0.0025454 prot_P56782 [chloroplast] + 0.00239724 prot_P56790 [chloroplast] + 0.00163125 prot_P60129 [chloroplast] + 0.00139477 prot_P61839 [chloroplast] + 0.00161446 prot_P62095 [chloroplast] + 0.00152104 prot_P62100 [chloroplast] + 0.00138054 prot_P62109 [chloroplast] + 0.00172321 prot_P62113 [chloroplast] -> O2, oxygen [chloroplast] + 4 H+, proton [thylakoidLumen] + 2 Plastoquinol-9 [chloroplast]
   Genes: ATTanz_1_CG10300 and ATTanz_1_CG10430 and ATTanz_1_CG11160 and ATTanz_1_CG11450 and ATTanz_1_1G15490 and ATTanz_1_1G42390 and ATTanz_1_1G59910 and ATTanz_1_1G70640 and ATTanz_1_2G14190 and ATTanz_1_2G29960 and ATTanz_1_3G30260 and ATTanz_1_4G14150 and ATTanz_1_5G66040 and AtCg00070 and AtCg00080 and AtCg00220 and AtCg00270 and AtCg00300 and AtCg00550 and AtCg00560 and AtCg00570 and AtCg00580 and AtCg00690 and AtCg00700

756. photosystem II (PSII_h_EXP_1619), EC 1.10.3.9
   2 H2O, water [chloroplast] + 4 H+, proton [chloroplast] + 4 Photon [chloroplast] + 2 Plastoquinone-9 [chloroplast] + 0.00847227 prot_G00024 [chloroplast] + 0.00585607 prot_G00137 [chloroplast] + 0.00852701 prot_G00232 [chloroplast] + 0.0043989 prot_G00284 [chloroplast] + 0.00411388 prot_G00503 [chloroplast] + 0.00354605 prot_G00579 [chloroplast] + 0.00334461 prot_G00816 [chloroplast] + 0.00747528 prot_G01199 [chloroplast] + 0.0106338 prot_G01365 [chloroplast] + 0.0118793 prot_G01589 [chloroplast] + 0.0170967 prot_G01717 [chloroplast] + 0.0033811 prot_G01722 [chloroplast] + 0.014829 prot_G01779 [chloroplast] + 0.0144323 prot_P56761 [chloroplast] + 0.00342562 prot_P56779 [chloroplast] + 0.00150243 prot_P56781 [chloroplast] + 0.0025454 prot_P56782 [chloroplast] + 0.00239724 prot_P56790 [chloroplast] + 0.00163125 prot_P60129 [chloroplast] + 0.00139477 prot_P61839 [chloroplast] + 0.00161446 prot_P62095 [chloroplast] + 0.00152104 prot_P62100 [chloroplast] + 0.00138054 prot_P62109 [chloroplast] + 0.00172321 prot_P62113 [chloroplast] -> O2, oxygen [chloroplast] + 4 H+, proton [thylakoidLumen] + 2 Plastoquinol-9 [chloroplast]
   Genes: ATTanz_1_CG10300 and ATTanz_1_CG10430 and ATTanz_1_CG11150 and ATTanz_1_CG11460 and ATTanz_1_1G15490 and ATTanz_1_1G42390 and ATTanz_1_1G59910 and ATTanz_1_1G70640 and ATTanz_1_2G14190 and ATTanz_1_2G29960 and ATTanz_1_3G30260 and ATTanz_1_4G14150 and ATTanz_1_5G66040 and AtCg00070 and AtCg00080 and AtCg00220 and AtCg00270 and AtCg00300 and AtCg00550 and AtCg00560 and AtCg00570 and AtCg00580 and AtCg00690 and AtCg00700

757. photosystem II (PSII_h_EXP_162), EC 1.10.3.9
   2 H2O, water [chloroplast] + 4 H+, proton [chloroplast] + 4 Photon [chloroplast] + 2 Plastoquinone-9 [chloroplast] + 0.00847227 prot_G00024 [chloroplast] + 0.00585607 prot_G00137 [chloroplast] + 0.00852701 prot_G00232 [chloroplast] + 0.0043989 prot_G00284 [chloroplast] + 0.00411388 prot_G00503 [chloroplast] + 0.00354605 prot_G00579 [chloroplast] + 0.00334461 prot_G00816 [chloroplast] + 0.00721216 prot_G01079 [chloroplast] + 0.0106338 prot_G01365 [chloroplast] + 0.0162694 prot_G01576 [chloroplast] + 0.0266649 prot_G01619 [chloroplast] + 0.0118793 prot_G01761 [chloroplast] + 0.0033811 prot_G01765 [chloroplast] + 0.0144323 prot_P56761 [chloroplast] + 0.00342562 prot_P56779 [chloroplast] + 0.00150243 prot_P56781 [chloroplast] + 0.0025454 prot_P56782 [chloroplast] + 0.00239724 prot_P56790 [chloroplast] + 0.00163125 prot_P60129 [chloroplast] + 0.00139477 prot_P61839 [chloroplast] + 0.00161446 prot_P62095 [chloroplast] + 0.00152104 prot_P62100 [chloroplast] + 0.00138054 prot_P62109 [chloroplast] + 0.00172321 prot_P62113 [chloroplast] -> O2, oxygen [chloroplast] + 4 H+, proton [thylakoidLumen] + 2 Plastoquinol-9 [chloroplast]
   Genes: ATTanz_1_CG10500 and ATTanz_1_CG10730 and ATTanz_1_CG11360 and ATTanz_1_CG12230 and ATTanz_1_1G15490 and ATTanz_1_1G42390 and ATTanz_1_1G59910 and ATTanz_1_1G70640 and ATTanz_1_2G14190 and ATTanz_1_2G29960 and ATTanz_1_3G30260 and ATTanz_1_4G28350 and ATTanz_1_5G66040 and AtCg00070 and AtCg00080 and AtCg00220 and AtCg00270 and AtCg00300 and AtCg00550 and AtCg00560 and AtCg00570 and AtCg00580 and AtCg00690 and AtCg00700

758. photosystem II (PSII_h_EXP_1620), EC 1.10.3.9
   2 H2O, water [chloroplast] + 4 H+, proton [chloroplast] + 4 Photon [chloroplast] + 2 Plastoquinone-9 [chloroplast] + 0.00847227 prot_G00024 [chloroplast] + 0.00585607 prot_G00137 [chloroplast] + 0.00852701 prot_G00232 [chloroplast] + 0.0043989 prot_G00284 [chloroplast] + 0.00411388 prot_G00503 [chloroplast] + 0.00354605 prot_G00579 [chloroplast] + 0.00334461 prot_G00816 [chloroplast] + 0.00747528 prot_G01199 [chloroplast] + 0.0106338 prot_G01365 [chloroplast] + 0.0033811 prot_G01664 [chloroplast] + 0.0266649 prot_G01698 [chloroplast] + 0.0118793 prot_G01706 [chloroplast] + 0.0167511 prot_G01767 [chloroplast] + 0.0144323 prot_P56761 [chloroplast] + 0.00342562 prot_P56779 [chloroplast] + 0.00150243 prot_P56781 [chloroplast] + 0.0025454 prot_P56782 [chloroplast] + 0.00239724 prot_P56790 [chloroplast] + 0.00163125 prot_P60129 [chloroplast] + 0.00139477 prot_P61839 [chloroplast] + 0.00161446 prot_P62095 [chloroplast] + 0.00152104 prot_P62100 [chloroplast] + 0.00138054 prot_P62109 [chloroplast] + 0.00172321 prot_P62113 [chloroplast] -> O2, oxygen [chloroplast] + 4 H+, proton [thylakoidLumen] + 2 Plastoquinol-9 [chloroplast]
   Genes: ATTanz_1_CG10190 and ATTanz_1_CG10540 and ATTanz_1_CG11260 and ATTanz_1_CG11350 and ATTanz_1_1G15490 and ATTanz_1_1G42390 and ATTanz_1_1G59910 and ATTanz_1_1G70640 and ATTanz_1_2G14190 and ATTanz_1_2G29960 and ATTanz_1_3G30260 and ATTanz_1_4G14150 and ATTanz_1_5G66040 and AtCg00070 and AtCg00080 and AtCg00220 and AtCg00270 and AtCg00300 and AtCg00550 and AtCg00560 and AtCg00570 and AtCg00580 and AtCg00690 and AtCg00700

759. photosystem II (PSII_h_EXP_1621), EC 1.10.3.9
   2 H2O, water [chloroplast] + 4 H+, proton [chloroplast] + 4 Photon [chloroplast] + 2 Plastoquinone-9 [chloroplast] + 0.00847227 prot_G00024 [chloroplast] + 0.00585607 prot_G00137 [chloroplast] + 0.00852701 prot_G00232 [chloroplast] + 0.0043989 prot_G00284 [chloroplast] + 0.00411388 prot_G00503 [chloroplast] + 0.00354605 prot_G00579 [chloroplast] + 0.00334461 prot_G00816 [chloroplast] + 0.00747528 prot_G01199 [chloroplast] + 0.0106338 prot_G01365 [chloroplast] + 0.0170967 prot_G01673 [chloroplast] + 0.0266649 prot_G01698 [chloroplast] + 0.0118793 prot_G01706 [chloroplast] + 0.0033811 prot_G01765 [chloroplast] + 0.0144323 prot_P56761 [chloroplast] + 0.00342562 prot_P56779 [chloroplast] + 0.00150243 prot_P56781 [chloroplast] + 0.0025454 prot_P56782 [chloroplast] + 0.00239724 prot_P56790 [chloroplast] + 0.00163125 prot_P60129 [chloroplast] + 0.00139477 prot_P61839 [chloroplast] + 0.00161446 prot_P62095 [chloroplast] + 0.00152104 prot_P62100 [chloroplast] + 0.00138054 prot_P62109 [chloroplast] + 0.00172321 prot_P62113 [chloroplast] -> O2, oxygen [chloroplast] + 4 H+, proton [thylakoidLumen] + 2 Plastoquinol-9 [chloroplast]
   Genes: ATTanz_1_CG10190 and ATTanz_1_CG10540 and ATTanz_1_CG11250 and ATTanz_1_CG11360 and ATTanz_1_1G15490 and ATTanz_1_1G42390 and ATTanz_1_1G59910 and ATTanz_1_1G70640 and ATTanz_1_2G14190 and ATTanz_1_2G29960 and ATTanz_1_3G30260 and ATTanz_1_4G14150 and ATTanz_1_5G66040 and AtCg00070 and AtCg00080 and AtCg00220 and AtCg00270 and AtCg00300 and AtCg00550 and AtCg00560 and AtCg00570 and AtCg00580 and AtCg00690 and AtCg00700

760. photosystem II (PSII_h_EXP_1622), EC 1.10.3.9
   2 H2O, water [chloroplast] + 4 H+, proton [chloroplast] + 4 Photon [chloroplast] + 2 Plastoquinone-9 [chloroplast] + 0.00847227 prot_G00024 [chloroplast] + 0.00585607 prot_G00137 [chloroplast] + 0.00852701 prot_G00232 [chloroplast] + 0.0043989 prot_G00284 [chloroplast] + 0.00411388 prot_G00503 [chloroplast] + 0.00354605 prot_G00579 [chloroplast] + 0.00334461 prot_G00816 [chloroplast] + 0.00747528 prot_G01199 [chloroplast] + 0.0106338 prot_G01365 [chloroplast] + 0.0266649 prot_G01698 [chloroplast] + 0.0118793 prot_G01706 [chloroplast] + 0.0170967 prot_G01731 [chloroplast] + 0.0033811 prot_G01740 [chloroplast] + 0.0144323 prot_P56761 [chloroplast] + 0.00342562 prot_P56779 [chloroplast] + 0.00150243 prot_P56781 [chloroplast] + 0.0025454 prot_P56782 [chloroplast] + 0.00239724 prot_P56790 [chloroplast] + 0.00163125 prot_P60129 [chloroplast] + 0.00139477 prot_P61839 [chloroplast] + 0.00161446 prot_P62095 [chloroplast] + 0.00152104 prot_P62100 [chloroplast] + 0.00138054 prot_P62109 [chloroplast] + 0.00172321 prot_P62113 [chloroplast] -> O2, oxygen [chloroplast] + 4 H+, proton [thylakoidLumen] + 2 Plastoquinol-9 [chloroplast]
   Genes: ATTanz_1_CG10190 and ATTanz_1_CG10540 and ATTanz_1_CG11160 and ATTanz_1_CG11450 and ATTanz_1_1G15490 and ATTanz_1_1G42390 and ATTanz_1_1G59910 and ATTanz_1_1G70640 and ATTanz_1_2G14190 and ATTanz_1_2G29960 and ATTanz_1_3G30260 and ATTanz_1_4G14150 and ATTanz_1_5G66040 and AtCg00070 and AtCg00080 and AtCg00220 and AtCg00270 and AtCg00300 and AtCg00550 and AtCg00560 and AtCg00570 and AtCg00580 and AtCg00690 and AtCg00700

761. photosystem II (PSII_h_EXP_1623), EC 1.10.3.9
   2 H2O, water [chloroplast] + 4 H+, proton [chloroplast] + 4 Photon [chloroplast] + 2 Plastoquinone-9 [chloroplast] + 0.00847227 prot_G00024 [chloroplast] + 0.00585607 prot_G00137 [chloroplast] + 0.00852701 prot_G00232 [chloroplast] + 0.0043989 prot_G00284 [chloroplast] + 0.00411388 prot_G00503 [chloroplast] + 0.00354605 prot_G00579 [chloroplast] + 0.00334461 prot_G00816 [chloroplast] + 0.00747528 prot_G01199 [chloroplast] + 0.0106338 prot_G01365 [chloroplast] + 0.0266649 prot_G01698 [chloroplast] + 0.0118793 prot_G01706 [chloroplast] + 0.0170967 prot_G01717 [chloroplast] + 0.0033811 prot_G01722 [chloroplast] + 0.0144323 prot_P56761 [chloroplast] + 0.00342562 prot_P56779 [chloroplast] + 0.00150243 prot_P56781 [chloroplast] + 0.0025454 prot_P56782 [chloroplast] + 0.00239724 prot_P56790 [chloroplast] + 0.00163125 prot_P60129 [chloroplast] + 0.00139477 prot_P61839 [chloroplast] + 0.00161446 prot_P62095 [chloroplast] + 0.00152104 prot_P62100 [chloroplast] + 0.00138054 prot_P62109 [chloroplast] + 0.00172321 prot_P62113 [chloroplast] -> O2, oxygen [chloroplast] + 4 H+, proton [thylakoidLumen] + 2 Plastoquinol-9 [chloroplast]
   Genes: ATTanz_1_CG10190 and ATTanz_1_CG10540 and ATTanz_1_CG11150 and ATTanz_1_CG11460 and ATTanz_1_1G15490 and ATTanz_1_1G42390 and ATTanz_1_1G59910 and ATTanz_1_1G70640 and ATTanz_1_2G14190 and ATTanz_1_2G29960 and ATTanz_1_3G30260 and ATTanz_1_4G14150 and ATTanz_1_5G66040 and AtCg00070 and AtCg00080 and AtCg00220 and AtCg00270 and AtCg00300 and AtCg00550 and AtCg00560 and AtCg00570 and AtCg00580 and AtCg00690 and AtCg00700

762. photosystem II (PSII_h_EXP_1624), EC 1.10.3.9
   2 H2O, water [chloroplast] + 4 H+, proton [chloroplast] + 4 Photon [chloroplast] + 2 Plastoquinone-9 [chloroplast] + 0.00847227 prot_G00024 [chloroplast] + 0.00585607 prot_G00137 [chloroplast] + 0.00852701 prot_G00232 [chloroplast] + 0.0043989 prot_G00284 [chloroplast] + 0.00411388 prot_G00503 [chloroplast] + 0.00354605 prot_G00579 [chloroplast] + 0.00334461 prot_G00816 [chloroplast] + 0.00747528 prot_G01199 [chloroplast] + 0.0106338 prot_G01365 [chloroplast] + 0.0033811 prot_G01684 [chloroplast] + 0.0118793 prot_G01706 [chloroplast] + 0.0170967 prot_G01717 [chloroplast] + 0.014829 prot_G01779 [chloroplast] + 0.0144323 prot_P56761 [chloroplast] + 0.00342562 prot_P56779 [chloroplast] + 0.00150243 prot_P56781 [chloroplast] + 0.0025454 prot_P56782 [chloroplast] + 0.00239724 prot_P56790 [chloroplast] + 0.00163125 prot_P60129 [chloroplast] + 0.00139477 prot_P61839 [chloroplast] + 0.00161446 prot_P62095 [chloroplast] + 0.00152104 prot_P62100 [chloroplast] + 0.00138054 prot_P62109 [chloroplast] + 0.00172321 prot_P62113 [chloroplast] -> O2, oxygen [chloroplast] + 4 H+, proton [thylakoidLumen] + 2 Plastoquinol-9 [chloroplast]
   Genes: ATTanz_1_CG10190 and ATTanz_1_CG10430 and ATTanz_1_CG11150 and ATTanz_1_CG11570 and ATTanz_1_1G15490 and ATTanz_1_1G42390 and ATTanz_1_1G59910 and ATTanz_1_1G70640 and ATTanz_1_2G14190 and ATTanz_1_2G29960 and ATTanz_1_3G30260 and ATTanz_1_4G14150 and ATTanz_1_5G66040 and AtCg00070 and AtCg00080 and AtCg00220 and AtCg00270 and AtCg00300 and AtCg00550 and AtCg00560 and AtCg00570 and AtCg00580 and AtCg00690 and AtCg00700

763. photosystem II (PSII_h_EXP_1625), EC 1.10.3.9
   2 H2O, water [chloroplast] + 4 H+, proton [chloroplast] + 4 Photon [chloroplast] + 2 Plastoquinone-9 [chloroplast] + 0.00847227 prot_G00024 [chloroplast] + 0.00585607 prot_G00137 [chloroplast] + 0.00852701 prot_G00232 [chloroplast] + 0.0043989 prot_G00284 [chloroplast] + 0.00411388 prot_G00503 [chloroplast] + 0.00354605 prot_G00579 [chloroplast] + 0.00334461 prot_G00816 [chloroplast] + 0.00747528 prot_G01199 [chloroplast] + 0.0106338 prot_G01365 [chloroplast] + 0.0266649 prot_G01696 [chloroplast] + 0.0118793 prot_G01726 [chloroplast] + 0.0033811 prot_G01765 [chloroplast] + 0.0167511 prot_G01767 [chloroplast] + 0.0144323 prot_P56761 [chloroplast] + 0.00342562 prot_P56779 [chloroplast] + 0.00150243 prot_P56781 [chloroplast] + 0.0025454 prot_P56782 [chloroplast] + 0.00239724 prot_P56790 [chloroplast] + 0.00163125 prot_P60129 [chloroplast] + 0.00139477 prot_P61839 [chloroplast] + 0.00161446 prot_P62095 [chloroplast] + 0.00152104 prot_P62100 [chloroplast] + 0.00138054 prot_P62109 [chloroplast] + 0.00172321 prot_P62113 [chloroplast] -> O2, oxygen [chloroplast] + 4 H+, proton [thylakoidLumen] + 2 Plastoquinol-9 [chloroplast]
   Genes: ATTanz_1_CG10040 and ATTanz_1_CG10590 and ATTanz_1_CG11350 and ATTanz_1_CG11360 and ATTanz_1_1G15490 and ATTanz_1_1G42390 and ATTanz_1_1G59910 and ATTanz_1_1G70640 and ATTanz_1_2G14190 and ATTanz_1_2G29960 and ATTanz_1_3G30260 and ATTanz_1_4G14150 and ATTanz_1_5G66040 and AtCg00070 and AtCg00080 and AtCg00220 and AtCg00270 and AtCg00300 and AtCg00550 and AtCg00560 and AtCg00570 and AtCg00580 and AtCg00690 and AtCg00700

764. photosystem II (PSII_h_EXP_1626), EC 1.10.3.9
   2 H2O, water [chloroplast] + 4 H+, proton [chloroplast] + 4 Photon [chloroplast] + 2 Plastoquinone-9 [chloroplast] + 0.00847227 prot_G00024 [chloroplast] + 0.00585607 prot_G00137 [chloroplast] + 0.00852701 prot_G00232 [chloroplast] + 0.0043989 prot_G00284 [chloroplast] + 0.00411388 prot_G00503 [chloroplast] + 0.00354605 prot_G00579 [chloroplast] + 0.00334461 prot_G00816 [chloroplast] + 0.00747528 prot_G01199 [chloroplast] + 0.0106338 prot_G01365 [chloroplast] + 0.0033811 prot_G01664 [chloroplast] + 0.0266649 prot_G01696 [chloroplast] + 0.0118793 prot_G01726 [chloroplast] + 0.0170967 prot_G01731 [chloroplast] + 0.0144323 prot_P56761 [chloroplast] + 0.00342562 prot_P56779 [chloroplast] + 0.00150243 prot_P56781 [chloroplast] + 0.0025454 prot_P56782 [chloroplast] + 0.00239724 prot_P56790 [chloroplast] + 0.00163125 prot_P60129 [chloroplast] + 0.00139477 prot_P61839 [chloroplast] + 0.00161446 prot_P62095 [chloroplast] + 0.00152104 prot_P62100 [chloroplast] + 0.00138054 prot_P62109 [chloroplast] + 0.00172321 prot_P62113 [chloroplast] -> O2, oxygen [chloroplast] + 4 H+, proton [thylakoidLumen] + 2 Plastoquinol-9 [chloroplast]
   Genes: ATTanz_1_CG10040 and ATTanz_1_CG10590 and ATTanz_1_CG11260 and ATTanz_1_CG11450 and ATTanz_1_1G15490 and ATTanz_1_1G42390 and ATTanz_1_1G59910 and ATTanz_1_1G70640 and ATTanz_1_2G14190 and ATTanz_1_2G29960 and ATTanz_1_3G30260 and ATTanz_1_4G14150 and ATTanz_1_5G66040 and AtCg00070 and AtCg00080 and AtCg00220 and AtCg00270 and AtCg00300 and AtCg00550 and AtCg00560 and AtCg00570 and AtCg00580 and AtCg00690 and AtCg00700

765. photosystem II (PSII_h_EXP_1627), EC 1.10.3.9
   2 H2O, water [chloroplast] + 4 H+, proton [chloroplast] + 4 Photon [chloroplast] + 2 Plastoquinone-9 [chloroplast] + 0.00847227 prot_G00024 [chloroplast] + 0.00585607 prot_G00137 [chloroplast] + 0.00852701 prot_G00232 [chloroplast] + 0.0043989 prot_G00284 [chloroplast] + 0.00411388 prot_G00503 [chloroplast] + 0.00354605 prot_G00579 [chloroplast] + 0.00334461 prot_G00816 [chloroplast] + 0.00747528 prot_G01199 [chloroplast] + 0.0106338 prot_G01365 [chloroplast] + 0.0170967 prot_G01673 [chloroplast] + 0.0266649 prot_G01696 [chloroplast] + 0.0033811 prot_G01722 [chloroplast] + 0.0118793 prot_G01726 [chloroplast] + 0.0144323 prot_P56761 [chloroplast] + 0.00342562 prot_P56779 [chloroplast] + 0.00150243 prot_P56781 [chloroplast] + 0.0025454 prot_P56782 [chloroplast] + 0.00239724 prot_P56790 [chloroplast] + 0.00163125 prot_P60129 [chloroplast] + 0.00139477 prot_P61839 [chloroplast] + 0.00161446 prot_P62095 [chloroplast] + 0.00152104 prot_P62100 [chloroplast] + 0.00138054 prot_P62109 [chloroplast] + 0.00172321 prot_P62113 [chloroplast] -> O2, oxygen [chloroplast] + 4 H+, proton [thylakoidLumen] + 2 Plastoquinol-9 [chloroplast]
   Genes: ATTanz_1_CG10040 and ATTanz_1_CG10590 and ATTanz_1_CG11250 and ATTanz_1_CG11460 and ATTanz_1_1G15490 and ATTanz_1_1G42390 and ATTanz_1_1G59910 and ATTanz_1_1G70640 and ATTanz_1_2G14190 and ATTanz_1_2G29960 and ATTanz_1_3G30260 and ATTanz_1_4G14150 and ATTanz_1_5G66040 and AtCg00070 and AtCg00080 and AtCg00220 and AtCg00270 and AtCg00300 and AtCg00550 and AtCg00560 and AtCg00570 and AtCg00580 and AtCg00690 and AtCg00700

766. photosystem II (PSII_h_EXP_1628), EC 1.10.3.9
   2 H2O, water [chloroplast] + 4 H+, proton [chloroplast] + 4 Photon [chloroplast] + 2 Plastoquinone-9 [chloroplast] + 0.00847227 prot_G00024 [chloroplast] + 0.00585607 prot_G00137 [chloroplast] + 0.00852701 prot_G00232 [chloroplast] + 0.0043989 prot_G00284 [chloroplast] + 0.00411388 prot_G00503 [chloroplast] + 0.00354605 prot_G00579 [chloroplast] + 0.00334461 prot_G00816 [chloroplast] + 0.00747528 prot_G01199 [chloroplast] + 0.0106338 prot_G01365 [chloroplast] + 0.0118793 prot_G01589 [chloroplast] + 0.0033811 prot_G01636 [chloroplast] + 0.0266649 prot_G01698 [chloroplast] + 0.0170967 prot_G01731 [chloroplast] + 0.0144323 prot_P56761 [chloroplast] + 0.00342562 prot_P56779 [chloroplast] + 0.00150243 prot_P56781 [chloroplast] + 0.0025454 prot_P56782 [chloroplast] + 0.00239724 prot_P56790 [chloroplast] + 0.00163125 prot_P60129 [chloroplast] + 0.00139477 prot_P61839 [chloroplast] + 0.00161446 prot_P62095 [chloroplast] + 0.00152104 prot_P62100 [chloroplast] + 0.00138054 prot_P62109 [chloroplast] + 0.00172321 prot_P62113 [chloroplast] -> O2, oxygen [chloroplast] + 4 H+, proton [thylakoidLumen] + 2 Plastoquinol-9 [chloroplast]
   Genes: ATTanz_1_CG10300 and ATTanz_1_CG10540 and ATTanz_1_CG11040 and ATTanz_1_CG11450 and ATTanz_1_1G15490 and ATTanz_1_1G42390 and ATTanz_1_1G59910 and ATTanz_1_1G70640 and ATTanz_1_2G14190 and ATTanz_1_2G29960 and ATTanz_1_3G30260 and ATTanz_1_4G14150 and ATTanz_1_5G66040 and AtCg00070 and AtCg00080 and AtCg00220 and AtCg00270 and AtCg00300 and AtCg00550 and AtCg00560 and AtCg00570 and AtCg00580 and AtCg00690 and AtCg00700

767. photosystem II (PSII_h_EXP_1629), EC 1.10.3.9
   2 H2O, water [chloroplast] + 4 H+, proton [chloroplast] + 4 Photon [chloroplast] + 2 Plastoquinone-9 [chloroplast] + 0.00847227 prot_G00024 [chloroplast] + 0.00585607 prot_G00137 [chloroplast] + 0.00852701 prot_G00232 [chloroplast] + 0.0043989 prot_G00284 [chloroplast] + 0.00411388 prot_G00503 [chloroplast] + 0.00354605 prot_G00579 [chloroplast] + 0.00334461 prot_G00816 [chloroplast] + 0.00747528 prot_G01199 [chloroplast] + 0.0106338 prot_G01365 [chloroplast] + 0.0118793 prot_G01589 [chloroplast] + 0.0170967 prot_G01601 [chloroplast] + 0.0266649 prot_G01698 [chloroplast] + 0.0033811 prot_G01722 [chloroplast] + 0.0144323 prot_P56761 [chloroplast] + 0.00342562 prot_P56779 [chloroplast] + 0.00150243 prot_P56781 [chloroplast] + 0.0025454 prot_P56782 [chloroplast] + 0.00239724 prot_P56790 [chloroplast] + 0.00163125 prot_P60129 [chloroplast] + 0.00139477 prot_P61839 [chloroplast] + 0.00161446 prot_P62095 [chloroplast] + 0.00152104 prot_P62100 [chloroplast] + 0.00138054 prot_P62109 [chloroplast] + 0.00172321 prot_P62113 [chloroplast] -> O2, oxygen [chloroplast] + 4 H+, proton [thylakoidLumen] + 2 Plastoquinol-9 [chloroplast]
   Genes: ATTanz_1_CG10300 and ATTanz_1_CG10540 and ATTanz_1_CG11030 and ATTanz_1_CG11460 and ATTanz_1_1G15490 and ATTanz_1_1G42390 and ATTanz_1_1G59910 and ATTanz_1_1G70640 and ATTanz_1_2G14190 and ATTanz_1_2G29960 and ATTanz_1_3G30260 and ATTanz_1_4G14150 and ATTanz_1_5G66040 and AtCg00070 and AtCg00080 and AtCg00220 and AtCg00270 and AtCg00300 and AtCg00550 and AtCg00560 and AtCg00570 and AtCg00580 and AtCg00690 and AtCg00700

768. photosystem II (PSII_h_EXP_163), EC 1.10.3.9
   2 H2O, water [chloroplast] + 4 H+, proton [chloroplast] + 4 Photon [chloroplast] + 2 Plastoquinone-9 [chloroplast] + 0.00847227 prot_G00024 [chloroplast] + 0.00585607 prot_G00137 [chloroplast] + 0.00852701 prot_G00232 [chloroplast] + 0.0043989 prot_G00284 [chloroplast] + 0.00411388 prot_G00503 [chloroplast] + 0.00354605 prot_G00579 [chloroplast] + 0.00334461 prot_G00816 [chloroplast] + 0.00721216 prot_G01079 [chloroplast] + 0.0106338 prot_G01365 [chloroplast] + 0.0162694 prot_G01576 [chloroplast] + 0.0033811 prot_G01664 [chloroplast] + 0.0266649 prot_G01696 [chloroplast] + 0.0118793 prot_G01761 [chloroplast] + 0.0144323 prot_P56761 [chloroplast] + 0.00342562 prot_P56779 [chloroplast] + 0.00150243 prot_P56781 [chloroplast] + 0.0025454 prot_P56782 [chloroplast] + 0.00239724 prot_P56790 [chloroplast] + 0.00163125 prot_P60129 [chloroplast] + 0.00139477 prot_P61839 [chloroplast] + 0.00161446 prot_P62095 [chloroplast] + 0.00152104 prot_P62100 [chloroplast] + 0.00138054 prot_P62109 [chloroplast] + 0.00172321 prot_P62113 [chloroplast] -> O2, oxygen [chloroplast] + 4 H+, proton [thylakoidLumen] + 2 Plastoquinol-9 [chloroplast]
   Genes: ATTanz_1_CG10590 and ATTanz_1_CG10730 and ATTanz_1_CG11260 and ATTanz_1_CG12230 and ATTanz_1_1G15490 and ATTanz_1_1G42390 and ATTanz_1_1G59910 and ATTanz_1_1G70640 and ATTanz_1_2G14190 and ATTanz_1_2G29960 and ATTanz_1_3G30260 and ATTanz_1_4G28350 and ATTanz_1_5G66040 and AtCg00070 and AtCg00080 and AtCg00220 and AtCg00270 and AtCg00300 and AtCg00550 and AtCg00560 and AtCg00570 and AtCg00580 and AtCg00690 and AtCg00700

769. photosystem II (PSII_h_EXP_1630), EC 1.10.3.9
   2 H2O, water [chloroplast] + 4 H+, proton [chloroplast] + 4 Photon [chloroplast] + 2 Plastoquinone-9 [chloroplast] + 0.00847227 prot_G00024 [chloroplast] + 0.00585607 prot_G00137 [chloroplast] + 0.00852701 prot_G00232 [chloroplast] + 0.0043989 prot_G00284 [chloroplast] + 0.00411388 prot_G00503 [chloroplast] + 0.00354605 prot_G00579 [chloroplast] + 0.00334461 prot_G00816 [chloroplast] + 0.00747528 prot_G01199 [chloroplast] + 0.0106338 prot_G01365 [chloroplast] + 0.0118793 prot_G01589 [chloroplast] + 0.0170967 prot_G01601 [chloroplast] + 0.0033811 prot_G01684 [chloroplast] + 0.014829 prot_G01779 [chloroplast] + 0.0144323 prot_P56761 [chloroplast] + 0.00342562 prot_P56779 [chloroplast] + 0.00150243 prot_P56781 [chloroplast] + 0.0025454 prot_P56782 [chloroplast] + 0.00239724 prot_P56790 [chloroplast] + 0.00163125 prot_P60129 [chloroplast] + 0.00139477 prot_P61839 [chloroplast] + 0.00161446 prot_P62095 [chloroplast] + 0.00152104 prot_P62100 [chloroplast] + 0.00138054 prot_P62109 [chloroplast] + 0.00172321 prot_P62113 [chloroplast] -> O2, oxygen [chloroplast] + 4 H+, proton [thylakoidLumen] + 2 Plastoquinol-9 [chloroplast]
   Genes: ATTanz_1_CG10300 and ATTanz_1_CG10430 and ATTanz_1_CG11030 and ATTanz_1_CG11570 and ATTanz_1_1G15490 and ATTanz_1_1G42390 and ATTanz_1_1G59910 and ATTanz_1_1G70640 and ATTanz_1_2G14190 and ATTanz_1_2G29960 and ATTanz_1_3G30260 and ATTanz_1_4G14150 and ATTanz_1_5G66040 and AtCg00070 and AtCg00080 and AtCg00220 and AtCg00270 and AtCg00300 and AtCg00550 and AtCg00560 and AtCg00570 and AtCg00580 and AtCg00690 and AtCg00700